filtered-Reactions.tbl (DriesClose/Validation-PaRMMoSaHN), a genome-scale metabolic model of an organism or community that the file does not name: subsystems with one or two reactions (part 2 of 3)

L-tryptophan degradation IV (via indole-3-lactate)
- 2-Oxoglutarate + L-Tryptophan <=> L-Glutamate + Indolepyruvate in the cytosol. L-Tryptophan:2-oxoglutarate aminotransferase (EC 2.6.1.1, 2.6.1.57, 2.6.1.27), encoded by HFBJIN_09260 or HFBJIN_21080 or HFBJIN_22180.
- 2-Oxoglutarate + 5-Hydroxy-L-tryptophan <=> L-Glutamate + 5-Hydroxyindolepyruvate in the cytosol. 5-Hydroxy-L-tryptophan:2-oxoglutarate aminotransferase (EC 2.6.1.1, 2.6.1.57, 2.6.1.27), encoded by HFBJIN_09260 or HFBJIN_21080 or HFBJIN_22180.

L-tyrosine biosynthesis I
- 2-Oxoglutarate + L-Tryptophan <=> L-Glutamate + Indolepyruvate in the cytosol. L-Tryptophan:2-oxoglutarate aminotransferase (EC 2.6.1.1, 2.6.1.57, 2.6.1.27), encoded by HFBJIN_09260 or HFBJIN_21080 or HFBJIN_22180.
- 2-Oxoglutarate + 5-Hydroxy-L-tryptophan <=> L-Glutamate + 5-Hydroxyindolepyruvate in the cytosol. 5-Hydroxy-L-tryptophan:2-oxoglutarate aminotransferase (EC 2.6.1.1, 2.6.1.57, 2.6.1.27), encoded by HFBJIN_09260 or HFBJIN_21080 or HFBJIN_22180.

L-histidine degradation V
- NAD + L-Lactate <=> H+ + Pyruvate + NADH in the cytosol. (S)-Lactate:NAD+ oxidoreductase (EC 1.1.1.27), encoded by HFBJIN_05510 or HFBJIN_14420 or HFBJIN_20700 or HFBJIN_25060.
- NAD + 3-Mercaptolactate <=> H+ + NADH + Mercaptopyruvate in the cytosol. 3-Mercaptolactate:NAD+ oxidoreductase (EC 1.1.1.27), encoded by HFBJIN_05510 or HFBJIN_14420 or HFBJIN_20700 or HFBJIN_25060.

pyruvate fermentation to lactate
- NAD + L-Lactate <=> H+ + Pyruvate + NADH in the cytosol. (S)-Lactate:NAD+ oxidoreductase (EC 1.1.1.27), encoded by HFBJIN_05510 or HFBJIN_14420 or HFBJIN_20700 or HFBJIN_25060.
- NAD + 3-Mercaptolactate <=> H+ + NADH + Mercaptopyruvate in the cytosol. 3-Mercaptolactate:NAD+ oxidoreductase (EC 1.1.1.27), encoded by HFBJIN_05510 or HFBJIN_14420 or HFBJIN_20700 or HFBJIN_25060.

jadomycin biosynthesis
- ATP + Acetyl-CoA + H2CO3 => Phosphate + H+ + ADP + Malonyl-CoA in the cytosol. Acetyl-CoA:carbon-dioxide ligase (ADP-forming) (EC 6.4.1.2), encoded by HFBJIN_05850.

chitin degradation I (archaea)
- H2O + D-Glucosamine phosphate => NH3 + D-fructose-6-phosphate in the cytosol. D-glucosamine-6-phosphate aminohydrolase (ketol isomerizing) (EC 3.5.99.6, 5.3.1.10), encoded by HFBJIN_23190.
- H2O + D-Glucosamine phosphate => NH3 + 6-O-phosphonato-beta-D-fructofuranose in the cytosol. D-glucosamine-6-phosphate aminohydrolase (ketol isomerizing) (EC 3.5.99.6, 5.3.1.10), encoded by HFBJIN_23190.

beta-(1,4)-mannan degradation
- D-mannose-6-phosphate <=> D-fructose-6-phosphate in the cytosol. D-mannose-6-phosphate aldose-ketose-isomerase (EC 5.3.1.8), encoded by HFBJIN_05420.
- D-mannose-6-phosphate <=> 6-O-phosphonato-beta-D-fructofuranose in the cytosol. D-mannose-6-phosphate aldose-ketose-isomerase (EC 5.3.1.8), encoded by HFBJIN_05420.

beta-1,4-D-mannosyl-N-acetyl-D-glucosamine degradation
- D-mannose-6-phosphate <=> D-fructose-6-phosphate in the cytosol. D-mannose-6-phosphate aldose-ketose-isomerase (EC 5.3.1.8), encoded by HFBJIN_05420.
- D-mannose-6-phosphate <=> 6-O-phosphonato-beta-D-fructofuranose in the cytosol. D-mannose-6-phosphate aldose-ketose-isomerase (EC 5.3.1.8), encoded by HFBJIN_05420.

D-mannose degradation I
- D-mannose-6-phosphate <=> D-fructose-6-phosphate in the cytosol. D-mannose-6-phosphate aldose-ketose-isomerase (EC 5.3.1.8), encoded by HFBJIN_05420.
- D-mannose-6-phosphate <=> 6-O-phosphonato-beta-D-fructofuranose in the cytosol. D-mannose-6-phosphate aldose-ketose-isomerase (EC 5.3.1.8), encoded by HFBJIN_05420.

mannitol biosynthesis
- D-mannose-6-phosphate <=> D-fructose-6-phosphate in the cytosol. D-mannose-6-phosphate aldose-ketose-isomerase (EC 5.3.1.8), encoded by HFBJIN_05420.
- D-mannose-6-phosphate <=> 6-O-phosphonato-beta-D-fructofuranose in the cytosol. D-mannose-6-phosphate aldose-ketose-isomerase (EC 5.3.1.8), encoded by HFBJIN_05420.

PWY3O-1743
- D-mannose-6-phosphate <=> D-fructose-6-phosphate in the cytosol. D-mannose-6-phosphate aldose-ketose-isomerase (EC 5.3.1.8), encoded by HFBJIN_05420.
- D-mannose-6-phosphate <=> 6-O-phosphonato-beta-D-fructofuranose in the cytosol. D-mannose-6-phosphate aldose-ketose-isomerase (EC 5.3.1.8), encoded by HFBJIN_05420.

L-cysteine degradation II
- H2O + L-Cysteine => H+ + Pyruvate + NH3 + H2S in the cytosol. L-Cysteine hydrogen-sulfide-lyase (deaminating; pyruvate-forming) (EC 4.4.1.1, 4.2.1.15), encoded by HFBJIN_01355 or HFBJIN_01360 or HFBJIN_03310 or HFBJIN_03375 or HFBJIN_03410 or HFBJIN_04290 or HFBJIN_18215.

3-oxoadipate degradation
- CoA + 3-Oxoadipyl-CoA => Acetyl-CoA + Succinyl-CoA in the cytosol. Succinyl-CoA:acetyl-CoA C-acyltransferase (EC 2.3.1.9, 2.3.1.16), encoded by HFBJIN_02335 or HFBJIN_18645.

4-methylcatechol degradation (ortho cleavage)
- CoA + 3-Oxoadipyl-CoA => Acetyl-CoA + Succinyl-CoA in the cytosol. Succinyl-CoA:acetyl-CoA C-acyltransferase (EC 2.3.1.9, 2.3.1.16), encoded by HFBJIN_02335 or HFBJIN_18645.

glycerol-3-phosphate shuttle
- H+ + NADH + Glycerone-phosphate => NAD + Glycerol-3-phosphate in the cytosol. sn-Glycerol-3-phosphate:NAD+ 2-oxidoreductase (EC 1.1.1.8), encoded by HFBJIN_06405.

CDP-diacylglycerol biosynthesis II
- H+ + NADH + Glycerone-phosphate => NAD + Glycerol-3-phosphate in the cytosol. sn-Glycerol-3-phosphate:NAD+ 2-oxidoreductase (EC 1.1.1.8), encoded by HFBJIN_06405.
- H+ + NADPH + Glycerone-phosphate => NADP + Glycerol-3-phosphate in the cytosol. sn-Glycerol-3-phosphate:NADP+ 2-oxidoreductase (EC 1.1.1.94), encoded by HFBJIN_06405.

CDP-diacylglycerol biosynthesis I
- H+ + NADH + Glycerone-phosphate => NAD + Glycerol-3-phosphate in the cytosol. sn-Glycerol-3-phosphate:NAD+ 2-oxidoreductase (EC 1.1.1.8), encoded by HFBJIN_06405.
- H+ + NADPH + Glycerone-phosphate => NADP + Glycerol-3-phosphate in the cytosol. sn-Glycerol-3-phosphate:NADP+ 2-oxidoreductase (EC 1.1.1.94), encoded by HFBJIN_06405.

CDP-diacylglycerol biosynthesis III
- H+ + NADH + Glycerone-phosphate => NAD + Glycerol-3-phosphate in the cytosol. sn-Glycerol-3-phosphate:NAD+ 2-oxidoreductase (EC 1.1.1.8), encoded by HFBJIN_06405.
- H+ + NADPH + Glycerone-phosphate => NADP + Glycerol-3-phosphate in the cytosol. sn-Glycerol-3-phosphate:NADP+ 2-oxidoreductase (EC 1.1.1.94), encoded by HFBJIN_06405.

phosphatidate biosynthesis (yeast)
- H+ + NADH + Glycerone-phosphate => NAD + Glycerol-3-phosphate in the cytosol. sn-Glycerol-3-phosphate:NAD+ 2-oxidoreductase (EC 1.1.1.8), encoded by HFBJIN_06405.

glycerol degradation I
- ATP + Glycerol => H+ + ADP + Glycerol-3-phosphate in the cytosol. ATP:glycerol 3-phosphotransferase (EC 2.7.1.30), encoded by HFBJIN_22930.

L-cysteine degradation III
- 2-Oxoglutarate + L-Cysteine <=> L-Glutamate + Mercaptopyruvate in the cytosol. L-Cysteine:2-oxoglutarate aminotransferase (EC 2.6.1.1), encoded by HFBJIN_09260 or HFBJIN_21080 or HFBJIN_22180.

L-cysteine biosynthesis VIII (Thermococcus kodakarensis)
- H2S + O-Acetyl-L-serine => Acetate + L-Cysteine in the cytosol. O3-acetyl-L-serine:hydrogen-sulfide 2-amino-2-carboxyethyltransferase (EC 2.5.1.47), encoded by HFBJIN_03150 or HFBJIN_03415 or HFBJIN_22395.

PWY-8359
- L-Cysteine + Sulfite => H+ + H2S + L-Cysteate in the cytosol. L-cysteine hydrogen-sulfide-lyase (adding sulfite; L-cysteate-forming) (EC 4.4.1.10), encoded by HFBJIN_01355 or HFBJIN_03310 or HFBJIN_03375 or HFBJIN_03410 or HFBJIN_04290 or HFBJIN_18215.

putrescine degradation IV
- 2 H+ + NADH + beta-Alanine <=> H2O + NAD + 3-Aminopropanal in the cytosol. 3-aminopropanal:NAD+ oxidoreductase (EC 1.2.1.3, 1.1.1.70), encoded by HFBJIN_10130.
- H2O + NAD + 4-Aminobutanal => 2 H+ + NADH + GABA in the cytosol. 4-aminobutanal:NAD+ 1-oxidoreductase (EC 1.2.1.3, 1.1.1.70), encoded by HFBJIN_10130.

putrescine degradation V
- 2 H+ + NADH + beta-Alanine <=> H2O + NAD + 3-Aminopropanal in the cytosol. 3-aminopropanal:NAD+ oxidoreductase (EC 1.2.1.3, 1.1.1.70), encoded by HFBJIN_10130.
- H2O + NAD + 4-Aminobutanal => 2 H+ + NADH + GABA in the cytosol. 4-aminobutanal:NAD+ 1-oxidoreductase (EC 1.2.1.3, 1.1.1.70), encoded by HFBJIN_10130.

beta-alanine degradation I
- 2-Oxoglutarate + beta-Alanine <=> L-Glutamate + 3-Oxopropanoate in the cytosol. beta-alanine:2-oxoglutarate aminotransferase (EC 2.6.1.19), no gene assigned.

nicotine degradation I (pyridine pathway)
- 2-Oxoglutarate + beta-Alanine <=> L-Glutamate + 3-Oxopropanoate in the cytosol. beta-alanine:2-oxoglutarate aminotransferase (EC 2.6.1.19), no gene assigned.
- 2-Oxoglutarate + GABA <=> L-Glutamate + 4-Oxobutanoate in the cytosol. 4-Aminobutanoate:2-oxoglutarate aminotransferase (EC 2.6.1.19), encoded by HFBJIN_10025.

4-aminobutanoate degradation I
- 2-Oxoglutarate + beta-Alanine <=> L-Glutamate + 3-Oxopropanoate in the cytosol. beta-alanine:2-oxoglutarate aminotransferase (EC 2.6.1.19), no gene assigned.
- 2-Oxoglutarate + GABA <=> L-Glutamate + 4-Oxobutanoate in the cytosol. 4-Aminobutanoate:2-oxoglutarate aminotransferase (EC 2.6.1.19), encoded by HFBJIN_10025.

4-aminobutanoate degradation III
- 2-Oxoglutarate + beta-Alanine <=> L-Glutamate + 3-Oxopropanoate in the cytosol. beta-alanine:2-oxoglutarate aminotransferase (EC 2.6.1.19), no gene assigned.
- 2-Oxoglutarate + GABA <=> L-Glutamate + 4-Oxobutanoate in the cytosol. 4-Aminobutanoate:2-oxoglutarate aminotransferase (EC 2.6.1.19), encoded by HFBJIN_10025.

4-aminobutanoate degradation II
- 2-Oxoglutarate + beta-Alanine <=> L-Glutamate + 3-Oxopropanoate in the cytosol. beta-alanine:2-oxoglutarate aminotransferase (EC 2.6.1.19), no gene assigned.
- 2-Oxoglutarate + GABA <=> L-Glutamate + 4-Oxobutanoate in the cytosol. 4-Aminobutanoate:2-oxoglutarate aminotransferase (EC 2.6.1.19), encoded by HFBJIN_10025.

PWY-8120
- 2-Oxoglutarate + beta-Alanine <=> L-Glutamate + 3-Oxopropanoate in the cytosol. beta-alanine:2-oxoglutarate aminotransferase (EC 2.6.1.19), no gene assigned.

pyruvate fermentation to propanoate I
- Pyruvate + D-methylmalonyl-CoA <=> Oxaloacetate + Propionyl-CoA in the cytosol. (S)-2-Methyl-3-oxopropanoyl-CoA:pyruvate carboxyltransferase (EC 2.1.3.1), encoded by HFBJIN_25400.
- L-Malate <=> H2O + Fumarate in the cytosol. (S)-malate hydro-lyase (fumarate-forming) (EC 4.2.1.2), encoded by HFBJIN_12180 or HFBJIN_16740 or HFBJIN_16900.

glycine betaine degradation II (mammalian)
- H2O + Glycine + 5-10-Methylenetetrahydrofolate <=> L-Serine + Tetrahydrofolate in the cytosol. 5,10-Methylenetetrahydrofolate:glycine hydroxymethyltransferase (EC 2.1.2.1), encoded by HFBJIN_09645.
- L-Serine + H4MPT => H2O + Glycine + 5,10-Methylenetetrahydromethanopterin in the cytosol. 5,10-methylenetetrahydromethanopterin:glycine hydroxymethyltransferase (EC 2.1.2.1), encoded by HFBJIN_09645. Closed in the default model.

glycine biosynthesis I
- H2O + Glycine + 5-10-Methylenetetrahydrofolate <=> L-Serine + Tetrahydrofolate in the cytosol. 5,10-Methylenetetrahydrofolate:glycine hydroxymethyltransferase (EC 2.1.2.1), encoded by HFBJIN_09645.
- L-Serine + H4MPT => H2O + Glycine + 5,10-Methylenetetrahydromethanopterin in the cytosol. 5,10-methylenetetrahydromethanopterin:glycine hydroxymethyltransferase (EC 2.1.2.1), encoded by HFBJIN_09645. Closed in the default model.

pyrimidine nucleobases salvage I
- PRPP + Uracil => PPi + H+ + UMP in the cytosol. UMP:diphosphate phospho-alpha-D-ribosyltransferase (EC 2.4.2.9), encoded by HFBJIN_02320.

4-hydroxy-2(1H)-quinolone biosynthesis
- NH3 + Chorismate => H2O + H+ + Pyruvate + Anthranilate in the cytosol. chorismate pyruvate-lyase (amino-accepting; anthranilate-forming) (EC 4.1.3.27), encoded by (HFBJIN_09025 or HFBJIN_20945) and (HFBJIN_09030 or HFBJIN_20950).
- L-Glutamine + Chorismate => H+ + Pyruvate + L-Glutamate + Anthranilate in the cytosol. Chorismate pyruvate-lyase (amino-accepting) (EC 4.1.3.27), encoded by (HFBJIN_09025 or HFBJIN_20945) and (HFBJIN_09030 or HFBJIN_20950).

acridone alkaloid biosynthesis
- NH3 + Chorismate => H2O + H+ + Pyruvate + Anthranilate in the cytosol. chorismate pyruvate-lyase (amino-accepting; anthranilate-forming) (EC 4.1.3.27), encoded by (HFBJIN_09025 or HFBJIN_20945) and (HFBJIN_09030 or HFBJIN_20950).
- L-Glutamine + Chorismate => H+ + Pyruvate + L-Glutamate + Anthranilate in the cytosol. Chorismate pyruvate-lyase (amino-accepting) (EC 4.1.3.27), encoded by (HFBJIN_09025 or HFBJIN_20945) and (HFBJIN_09030 or HFBJIN_20950).

glycerol degradation V
- NAD + Glycerol <=> H+ + NADH + Glycerone in the cytosol. glycerol:NAD+ 2-oxidoreductase (EC 1.1.1.6), encoded by HFBJIN_14230.

glycerol degradation II
- NAD + Glycerol <=> H+ + NADH + Glycerone in the cytosol. glycerol:NAD+ 2-oxidoreductase (EC 1.1.1.6), encoded by HFBJIN_14230.

PRPP biosynthesis
- ATP + ribose-5-phosphate => H+ + AMP + PRPP in the cytosol. ATP:D-ribose-5-phosphate diphosphotransferase (EC 2.7.6.1), encoded by HFBJIN_00460.
- ATP + alpha-D-Ribose 5-phosphate => H+ + AMP + PRPP in the cytosol. ATP:D-ribose-5-phosphate diphosphotransferase (EC 2.7.6.1), encoded by HFBJIN_00460.

ribose phosphorylation
- ATP + D-Ribose => H+ + ADP + ribose-5-phosphate in the cytosol. ATP:D-ribose 5-phosphotransferase (EC 2.7.1.15), encoded by HFBJIN_20715.
- ATP + Thyminose => H+ + ADP + deoxyribose-5-phosphate in the cytosol. Deoxyribokinase (EC 2.7.1.15), encoded by HFBJIN_20715.

pyrimidine ribonucleosides salvage II
- H2O + Uridine <=> Uracil + D-Ribose in the cytosol. Uridine ribohydrolase (EC 3.2.2.3), encoded by HFBJIN_04615.
- H2O + Uridine <=> Uracil + beta-D-Ribofuranose in the cytosol. Uridine ribohydrolase (EC 3.2.2.3), encoded by HFBJIN_04615.

pyrimidine ribonucleosides salvage III
- H2O + Uridine <=> Uracil + D-Ribose in the cytosol. Uridine ribohydrolase (EC 3.2.2.3), encoded by HFBJIN_04615.
- H2O + Uridine <=> Uracil + beta-D-Ribofuranose in the cytosol. Uridine ribohydrolase (EC 3.2.2.3), encoded by HFBJIN_04615.

nitric oxide biosynthesis II (mammals)
- ATP + L-Aspartate + Citrulline => PPi + 2 H+ + AMP + L-Argininosuccinate in the cytosol. L-Citrulline:L-aspartate ligase (AMP-forming) (EC 6.3.4.5), encoded by HFBJIN_22960.
- L-Argininosuccinate <=> Fumarate + L-Arginine in the cytosol. 2-(Nomega-L-arginino)succinate arginine-lyase (fumarate-forming) (EC 4.3.2.1), encoded by HFBJIN_22965.

canavanine biosynthesis
- ATP + L-Aspartate + Citrulline => PPi + 2 H+ + AMP + L-Argininosuccinate in the cytosol. L-Citrulline:L-aspartate ligase (AMP-forming) (EC 6.3.4.5), encoded by HFBJIN_22960.
- L-Argininosuccinate <=> Fumarate + L-Arginine in the cytosol. 2-(Nomega-L-arginino)succinate arginine-lyase (fumarate-forming) (EC 4.3.2.1), encoded by HFBJIN_22965.

cannabinoid biosynthesis
- ATP + CoA + Butyrate => PPi + H+ + AMP + Butyryl-CoA in the cytosol. Butanoate:CoA ligase (AMP-forming) (EC 6.2.1.3), no gene assigned.

AC-BUT-COATRANS
- Acetate + Butyryl-CoA <=> Acetyl-CoA + Butyrate in the cytosol. Butanoyl-CoA:acetate CoA-transferase (EC 2.8.3.1, 2.8.3.8), encoded by (HFBJIN_10585 or HFBJIN_17070 or HFBJIN_17395 or HFBJIN_19550 or HFBJIN_23095) and (HFBJIN_13680 or HFBJIN_15120 or HFBJIN_19625).

LWP-GS
- NADP + 5-10-Methylenetetrahydrofolate <=> NADPH + 5-10-Methenyltetrahydrofolate in the cytosol. 5,10-methylenetetrahydrofolate:NADP+ oxidoreductase (EC 1.5.1.5), encoded by HFBJIN_08775.
- H2O + 5-10-Methenyltetrahydrofolate <=> H+ + 10-Formyltetrahydrofolate in the cytosol. 5,10-Methenyltetrahydrofolate 5-hydrolase(decyclizing) (EC 3.5.4.9), encoded by HFBJIN_08775.

formate assimilation into 5,10-methylenetetrahydrofolate
- NADP + 5-10-Methylenetetrahydrofolate <=> NADPH + 5-10-Methenyltetrahydrofolate in the cytosol. 5,10-methylenetetrahydrofolate:NADP+ oxidoreductase (EC 1.5.1.5), encoded by HFBJIN_08775.
- H2O + 5-10-Methenyltetrahydrofolate <=> H+ + 10-Formyltetrahydrofolate in the cytosol. 5,10-Methenyltetrahydrofolate 5-hydrolase(decyclizing) (EC 3.5.4.9), encoded by HFBJIN_08775.

formaldehyde oxidation VII (THF pathway)
- NADP + 5-10-Methylenetetrahydrofolate <=> NADPH + 5-10-Methenyltetrahydrofolate in the cytosol. 5,10-methylenetetrahydrofolate:NADP+ oxidoreductase (EC 1.5.1.5), encoded by HFBJIN_08775.
- H2O + 5-10-Methenyltetrahydrofolate <=> H+ + 10-Formyltetrahydrofolate in the cytosol. 5,10-Methenyltetrahydrofolate 5-hydrolase(decyclizing) (EC 3.5.4.9), encoded by HFBJIN_08775.

4-hydroxymandelate degradation
- H2O + NAD + p-Hydroxybenzaldehyde <=> 2 H+ + NADH + 4-Hydroxybenzoate in the cytosol. 4-hydroxybenzaldehyde:NAD+ oxidoreductase (EC 1.2.1.28), no gene assigned.
- H2O + NAD + 3-Hydroxybenzaldehyde <=> 2 H+ + NADH + 3-Hydroxybenzoate in the cytosol. 3-hydroxybenzaldehyde:NAD+ oxidoreductase (EC 1.2.1.28), no gene assigned.

4-hydroxybenzoate biosynthesis IV (plants)
- H2O + NAD + p-Hydroxybenzaldehyde <=> 2 H+ + NADH + 4-Hydroxybenzoate in the cytosol. 4-hydroxybenzaldehyde:NAD+ oxidoreductase (EC 1.2.1.28), no gene assigned.
- H2O + NAD + 3-Hydroxybenzaldehyde <=> 2 H+ + NADH + 3-Hydroxybenzoate in the cytosol. 3-hydroxybenzaldehyde:NAD+ oxidoreductase (EC 1.2.1.28), no gene assigned.

L-citrulline degradation
- Carbamoylphosphate + Ornithine => Phosphate + H+ + Citrulline in the cytosol. Carbamoyl-phosphate:L-ornithine carbamoyltransferase (EC 2.1.3.3), no gene assigned.

L-ornithine degradation II (Stickland reaction)
- Carbamoylphosphate + Ornithine => Phosphate + H+ + Citrulline in the cytosol. Carbamoyl-phosphate:L-ornithine carbamoyltransferase (EC 2.1.3.3), no gene assigned.

5'-deoxyadenosine degradation I
- Phosphate + 5-Methylthioadenosine <=> Adenine + methylthioribose-1-phosphate in the cytosol. S-methyl-5'-thioadenosine:phosphate S-methyl-5-thio-alpha-D-ribosyl-transferase (EC 2.4.2.28), encoded by HFBJIN_06340.
- Phosphate + 5'-Deoxyadenosine => Adenine + 5-Deoxyribose-1-phosphate in the cytosol. 5-deoxyadenosine phosphorylase (EC 2.4.2.28), encoded by HFBJIN_06340.

S-methyl-5'-thioadenosine degradation II
- Phosphate + 5-Methylthioadenosine <=> Adenine + methylthioribose-1-phosphate in the cytosol. S-methyl-5'-thioadenosine:phosphate S-methyl-5-thio-alpha-D-ribosyl-transferase (EC 2.4.2.28), encoded by HFBJIN_06340.
- Phosphate + 5'-Deoxyadenosine => Adenine + 5-Deoxyribose-1-phosphate in the cytosol. 5-deoxyadenosine phosphorylase (EC 2.4.2.28), encoded by HFBJIN_06340.

4-nitrotoluene degradation I
- H2O + NAD + Benzaldehyde <=> 2 H+ + NADH + Benzoate in the cytosol. Benzaldehyde:NAD+ oxidoreductase (EC 1.2.1.28), encoded by HFBJIN_10130.
- H2O + NAD + Protocatechuatealdehyde <=> 2 H+ + NADH + Homoprotocatechuate in the cytosol. 3,4-Dihydroxyphenylacetaldehyde:NAD+ oxidoreductase (EC 1.2.1.3, 1.1.1.70), encoded by HFBJIN_10130.

p-cymene degradation to p-cumate
- H2O + NAD + Benzaldehyde <=> 2 H+ + NADH + Benzoate in the cytosol. Benzaldehyde:NAD+ oxidoreductase (EC 1.2.1.28), encoded by HFBJIN_10130.
- H2O + NAD + Protocatechuatealdehyde <=> 2 H+ + NADH + Homoprotocatechuate in the cytosol. 3,4-Dihydroxyphenylacetaldehyde:NAD+ oxidoreductase (EC 1.2.1.3, 1.1.1.70), encoded by HFBJIN_10130.

(-)-dehydrodiconiferyl alcohol degradation
- H2O + NAD + Benzaldehyde <=> 2 H+ + NADH + Benzoate in the cytosol. Benzaldehyde:NAD+ oxidoreductase (EC 1.2.1.28), encoded by HFBJIN_10130.
- H2O + NAD + Protocatechuatealdehyde <=> 2 H+ + NADH + Homoprotocatechuate in the cytosol. 3,4-Dihydroxyphenylacetaldehyde:NAD+ oxidoreductase (EC 1.2.1.3, 1.1.1.70), encoded by HFBJIN_10130.

methylglyoxal degradation V
- H2O + NAD + L-Lactaldehyde => 2 H+ + NADH + L-Lactate in the cytosol. (S)-lactaldehyde:NAD+ oxidoreductase (EC 1.2.1.21), encoded by HFBJIN_10130.

L-rhamnose degradation II
- H2O + NAD + L-Lactaldehyde => 2 H+ + NADH + L-Lactate in the cytosol. (S)-lactaldehyde:NAD+ oxidoreductase (EC 1.2.1.21), encoded by HFBJIN_10130.

L-lactaldehyde degradation (aerobic)
- H2O + NAD + L-Lactaldehyde => 2 H+ + NADH + L-Lactate in the cytosol. (S)-lactaldehyde:NAD+ oxidoreductase (EC 1.2.1.21), encoded by HFBJIN_10130.

lactate biosynthesis (archaea)
- H2O + NAD + L-Lactaldehyde => 2 H+ + NADH + L-Lactate in the cytosol. (S)-lactaldehyde:NAD+ oxidoreductase (EC 1.2.1.21), encoded by HFBJIN_10130.

aminopropanol phosphate biosynthesis II
- NAD + L-Threonine => H+ + NADH + L-2-Amino-acetoacetate in the cytosol. L-Threonine:NAD+ oxidoreductase (EC 1.1.1.103), encoded by HFBJIN_01535 or HFBJIN_08875 or HFBJIN_10030 or HFBJIN_10130 or HFBJIN_11365 or HFBJIN_23140.
- NAD + 1-Aminopropan-2-ol <=> H+ + NADH + Aminoacetone in the cytosol. (R)-1-Aminopropan-2-ol:NAD+ oxidoreductase (EC 1.1.1.75), encoded by HFBJIN_14230.

L-threonine degradation III (to methylglyoxal)
- NAD + L-Threonine => H+ + NADH + L-2-Amino-acetoacetate in the cytosol. L-Threonine:NAD+ oxidoreductase (EC 1.1.1.103), encoded by HFBJIN_01535 or HFBJIN_08875 or HFBJIN_10030 or HFBJIN_10130 or HFBJIN_11365 or HFBJIN_23140.

L-threonine degradation II
- NAD + L-Threonine => H+ + NADH + L-2-Amino-acetoacetate in the cytosol. L-Threonine:NAD+ oxidoreductase (EC 1.1.1.103), encoded by HFBJIN_01535 or HFBJIN_08875 or HFBJIN_10030 or HFBJIN_10130 or HFBJIN_11365 or HFBJIN_23140.

UDP-beta-L-arabinose biosynthesis I (from UDP-alpha-D-xylose)
- UDP-L-arabinose <=> UDP-xylose in the cytosol. UDP-L-arabinose 4-epimerase (EC 5.1.3.5), encoded by HFBJIN_22550.

2-deoxy-D-glucose 6-phosphate degradation
- NAD + 2-keto-3-deoxygluconate <=> H+ + NADH + 2,5-Diketo-3-deoxy-D-gluconate in the cytosol. 2-Dehydro-3-deoxy-D-gluconate:NAD+ 5-oxidoreductase (EC 1.1.1.127), encoded by HFBJIN_02600 or HFBJIN_17465.
- NAD + 2-Deoxy-D-gluconate <=> H+ + NADH + 3-Dehydro-2-deoxy-D-gluconate in the cytosol. 2-deoxy-D-gluconate 3-dehydrogenase (EC 1.1.1.125), encoded by HFBJIN_02600.

3,6-anhydro-alpha-L-galactopyranose degradation
- NAD + 2-keto-3-deoxygluconate <=> H+ + NADH + 2,5-Diketo-3-deoxy-D-gluconate in the cytosol. 2-Dehydro-3-deoxy-D-gluconate:NAD+ 5-oxidoreductase (EC 1.1.1.127), encoded by HFBJIN_02600 or HFBJIN_17465.

trehalose biosynthesis IV
- Maltose <=> TRHL in the cytosol. Maltose alpha-D-glucosylmutase (EC 5.4.99.16), encoded by HFBJIN_04085 or HFBJIN_07795 or HFBJIN_12075 or HFBJIN_24085.
- beta-Maltose <=> TRHL in the cytosol. Maltose alpha-D-glucosylmutase (EC 5.4.99.16), encoded by HFBJIN_04085 or HFBJIN_07795 or HFBJIN_12075 or HFBJIN_24085.

myo-inositol degradation I
- DKHP <=> Glycerone-phosphate + 3-Oxopropanoate in the cytosol. 2-Deoxy-5-keto-D-gluconic acid 6-phosphate Dihydroxyacetone phosphate-lyase (EC 4.1.2.29), encoded by HFBJIN_09820.

D-arabitol degradation
- ATP + D-Lyxulose => H+ + ADP + D-Xylulose5-phosphate in the cytosol. ATP:D-xylulose 5-phosphotransferase (EC 2.7.1.17), encoded by HFBJIN_12415.

xylitol degradation
- ATP + D-Lyxulose => H+ + ADP + D-Xylulose5-phosphate in the cytosol. ATP:D-xylulose 5-phosphotransferase (EC 2.7.1.17), encoded by HFBJIN_12415.

D-xylose degradation I
- ATP + D-Lyxulose => H+ + ADP + D-Xylulose5-phosphate in the cytosol. ATP:D-xylulose 5-phosphotransferase (EC 2.7.1.17), encoded by HFBJIN_12415.

L-histidine degradation III
- H2O + 5-10-Methenyltetrahydrofolate <=> H+ + 10-Formyltetrahydrofolate in the cytosol. 5,10-Methenyltetrahydrofolate 5-hydrolase(decyclizing) (EC 3.5.4.9), encoded by HFBJIN_08775.

tetrahydrofolate salvage from 5,10-methenyltetrahydrofolate
- H2O + 5-10-Methenyltetrahydrofolate <=> H+ + 10-Formyltetrahydrofolate in the cytosol. 5,10-Methenyltetrahydrofolate 5-hydrolase(decyclizing) (EC 3.5.4.9), encoded by HFBJIN_08775.

guanosine nucleotides degradation II
- H2O + H+ + Guanine => NH3 + XAN in the cytosol. Guanine aminohydrolase (EC 3.5.4.3), encoded by HFBJIN_10265.

taurine biosynthesis I
- H+ + L-Cysteate => CO2 + Taurine in the cytosol. 3-Sulfo-L-alanine carboxy-lyase (taurine-forming) (EC 4.1.1.29), encoded by HFBJIN_06445.

chorismate biosynthesis from 3-dehydroquinate
- 5-O--1-Carboxyvinyl-3-phosphoshikimate => Phosphate + Chorismate in the cytosol. 5-O-(1-Carboxyvinyl)-3-phosphoshikimate phosphate-lyase (chorismate-forming) (EC 4.2.3.5, 4.6.1.4), encoded by HFBJIN_23250.

4-aminobenzoate biosynthesis
- L-Glutamine + Chorismate <=> L-Glutamate + ADC in the cytosol. chorismate:L-glutamine aminotransferase (EC 2.6.1.85, 6.3.5.8), encoded by (HFBJIN_09025 or HFBJIN_20945) and (HFBJIN_09030 or HFBJIN_20950).

chloramphenicol biosynthesis
- L-Glutamine + Chorismate <=> L-Glutamate + ADC in the cytosol. chorismate:L-glutamine aminotransferase (EC 2.6.1.85, 6.3.5.8), encoded by (HFBJIN_09025 or HFBJIN_20945) and (HFBJIN_09030 or HFBJIN_20950).

nicotinate degradation III
- H+ + NADPH + 6-Hydroxynicotinate => H2O + NADP + Niacin in the cytosol. nicotinate:NADP+ 6-oxidoreductase (hydroxylating) (EC 1.17.1.5, 1.5.1.13), encoded by HFBJIN_10310 or HFBJIN_10320.
- 2,3-Dimethylmalate <=> H2O + Dimethylmaleic acid in the cytosol. (2R,3S)-2,3-dimethylmalate hydro-lyase (dimethylmaleate-forming) (EC 4.2.1.85), encoded by (HFBJIN_00395 or HFBJIN_01265) and (HFBJIN_01270 or HFBJIN_07220).

L-tyrosine biosynthesis II
- Oxaloacetate + Pretyrosine <=> L-Aspartate + Prephenate in the cytosol. L-arogenate:2-oxoglutarate aminotransferase (EC 2.6.1.78), encoded by HFBJIN_09260 or HFBJIN_21080 or HFBJIN_22180.
- 2-Oxoglutarate + Pretyrosine <=> L-Glutamate + Prephenate in the cytosol. L-arogenate:2-oxoglutarate aminotransferase (EC 2.6.1.79), encoded by HFBJIN_09260 or HFBJIN_21080 or HFBJIN_22180.

L-phenylalanine biosynthesis II
- Oxaloacetate + Pretyrosine <=> L-Aspartate + Prephenate in the cytosol. L-arogenate:2-oxoglutarate aminotransferase (EC 2.6.1.78), encoded by HFBJIN_09260 or HFBJIN_21080 or HFBJIN_22180.
- 2-Oxoglutarate + Pretyrosine <=> L-Glutamate + Prephenate in the cytosol. L-arogenate:2-oxoglutarate aminotransferase (EC 2.6.1.79), encoded by HFBJIN_09260 or HFBJIN_21080 or HFBJIN_22180.

L-tyrosine biosynthesis III
- Oxaloacetate + Pretyrosine <=> L-Aspartate + Prephenate in the cytosol. L-arogenate:2-oxoglutarate aminotransferase (EC 2.6.1.78), encoded by HFBJIN_09260 or HFBJIN_21080 or HFBJIN_22180.
- 2-Oxoglutarate + Pretyrosine <=> L-Glutamate + Prephenate in the cytosol. L-arogenate:2-oxoglutarate aminotransferase (EC 2.6.1.79), encoded by HFBJIN_09260 or HFBJIN_21080 or HFBJIN_22180.

D-gluconate degradation
- ATP + GLCN => H+ + ADP + 6-Phospho-D-gluconate in the cytosol. ATP:D-Gluconate 6-phosphotransferase (EC 2.7.1.12), encoded by HFBJIN_12415.

sorbitol biosynthesis II
- ATP + GLCN => H+ + ADP + 6-Phospho-D-gluconate in the cytosol. ATP:D-Gluconate 6-phosphotransferase (EC 2.7.1.12), encoded by HFBJIN_12415.

L-lysine biosynthesis V
- 2-Oxoglutarate + L-2-Aminoadipate <=> L-Glutamate + 2-Oxoadipate in the cytosol. L-2-Aminoadipate:2-oxoglutarate aminotransferase (EC 2.6.1.39), encoded by HFBJIN_20520 or HFBJIN_21725.

L-lysine degradation XI (mammalian)
- 2-Oxoglutarate + L-2-Aminoadipate <=> L-Glutamate + 2-Oxoadipate in the cytosol. L-2-Aminoadipate:2-oxoglutarate aminotransferase (EC 2.6.1.39), encoded by HFBJIN_20520 or HFBJIN_21725.
- H2O + NAD + Saccharopine <=> H+ + L-Glutamate + NADH + 2-Aminoadipate 6-semialdehyde in the cytosol. N6-(L-1,3-Dicarboxypropyl)-L-lysine:NAD+ oxidoreductase (EC 1.5.1.9), encoded by HFBJIN_22495.

L-lysine degradation V
- 2-Oxoglutarate + L-2-Aminoadipate <=> L-Glutamate + 2-Oxoadipate in the cytosol. L-2-Aminoadipate:2-oxoglutarate aminotransferase (EC 2.6.1.39), encoded by HFBJIN_20520 or HFBJIN_21725.

L-lysine degradation II (L-pipecolate pathway)
- 2-Oxoglutarate + L-2-Aminoadipate <=> L-Glutamate + 2-Oxoadipate in the cytosol. L-2-Aminoadipate:2-oxoglutarate aminotransferase (EC 2.6.1.39), encoded by HFBJIN_20520 or HFBJIN_21725.

Entner-Doudoroff shunt
- 6-Phospho-D-gluconate => H2O + 2-Keto-3-deoxy-6-phosphogluconate in the cytosol. 6-Phospho-D-gluconate hydro-lyase(2-dehydro-3-deoxy-6-phospho-D-gluconate-forming) (EC 4.2.1.12), encoded by HFBJIN_08160 or HFBJIN_20810.
- 6-Phospho-D-gluconate => H2O + 2-Dehydro-3-deoxy-D-galactonate 6-phosphate in the cytosol. 6-Phospho-D-gluconate hydro-lyase(2-dehydro-3-deoxy-6-phospho-D-gluconate-forming) (EC 4.2.1.12), encoded by HFBJIN_08160 or HFBJIN_20810.

fructose degradation
- ATP + D-fructose-1-phosphate => H+ + ADP + D-fructose-1,6-bisphosphate in the cytosol. ATP:D-fructose-1-phosphate 6-phosphotransferase (EC 2.7.1.56), encoded by HFBJIN_09520.
- ATP + D-Tagatose 6-phosphate => H+ + ADP + D-Tagatose 1,6-biphosphate in the cytosol. ATP:D-tagatose-6-phosphate 1-phosphotransferase (EC 2.7.1.11), encoded by HFBJIN_05430 or HFBJIN_09520 or HFBJIN_24675.

ferrichrome A biosynthesis
- HMG-CoA <=> H2O + 3-Methylglutaconyl-CoA in the cytosol. (S)-3-Hydroxy-3-methylglutaryl-CoA hydro-lyase (trans-3-methylglutaconyl-CoA-forming) (EC 4.2.1.18), no gene assigned.

pyrimidine deoxyribonucleosides salvage
- 5-10-Methylenetetrahydrofolate + dUMP => Dihydrofolate + dTMP in the cytosol. 5,10-Methylenetetrahydrofolate:dUMP C-methyltransferase (EC 2.1.1.45), encoded by HFBJIN_25350.
- 5-10-Methylenetetrahydrofolate + dUMP + FMNH2 <=> H+ + FMN + Tetrahydrofolate + dTMP in the cytosol. TMDSf (EC 2.1.1.45), encoded by HFBJIN_25350.

retinoate biosynthesis I
- NAD + Retinol <=> H+ + NADH + Retinal in the cytosol. Retinol:NAD+ oxidoreductase (EC 1.1.1.1), encoded by HFBJIN_01535 or HFBJIN_08875 or HFBJIN_11365.

ectoine biosynthesis
- Phosphate + NADP + L-Aspartate4-semialdehyde <=> H+ + NADPH + 4-Phospho-L-aspartate in the cytosol. L-Aspartate-4-semialdehyde:NADP+ oxidoreductase (phosphorylating) (EC 1.2.1.11), encoded by HFBJIN_02905 or HFBJIN_09285.

3-dehydroquinate biosynthesis II (archaea)
- Phosphate + NADP + L-Aspartate4-semialdehyde <=> H+ + NADPH + 4-Phospho-L-aspartate in the cytosol. L-Aspartate-4-semialdehyde:NADP+ oxidoreductase (phosphorylating) (EC 1.2.1.11), encoded by HFBJIN_02905 or HFBJIN_09285.

spermidine biosynthesis II
- Phosphate + NADP + L-Aspartate4-semialdehyde <=> H+ + NADPH + 4-Phospho-L-aspartate in the cytosol. L-Aspartate-4-semialdehyde:NADP+ oxidoreductase (phosphorylating) (EC 1.2.1.11), encoded by HFBJIN_02905 or HFBJIN_09285.

norspermidine biosynthesis
- Phosphate + NADP + L-Aspartate4-semialdehyde <=> H+ + NADPH + 4-Phospho-L-aspartate in the cytosol. L-Aspartate-4-semialdehyde:NADP+ oxidoreductase (phosphorylating) (EC 1.2.1.11), encoded by HFBJIN_02905 or HFBJIN_09285.

grixazone biosynthesis
- Phosphate + NADP + L-Aspartate4-semialdehyde <=> H+ + NADPH + 4-Phospho-L-aspartate in the cytosol. L-Aspartate-4-semialdehyde:NADP+ oxidoreductase (phosphorylating) (EC 1.2.1.11), encoded by HFBJIN_02905 or HFBJIN_09285.

L-methionine biosynthesis IV
- Phosphate + NADP + L-Aspartate4-semialdehyde <=> H+ + NADPH + 4-Phospho-L-aspartate in the cytosol. L-Aspartate-4-semialdehyde:NADP+ oxidoreductase (phosphorylating) (EC 1.2.1.11), encoded by HFBJIN_02905 or HFBJIN_09285.

dipicolinate biosynthesis
- Phosphate + NADP + L-Aspartate4-semialdehyde <=> H+ + NADPH + 4-Phospho-L-aspartate in the cytosol. L-Aspartate-4-semialdehyde:NADP+ oxidoreductase (phosphorylating) (EC 1.2.1.11), encoded by HFBJIN_02905 or HFBJIN_09285.
- Pyruvate + L-Aspartate4-semialdehyde => H2O + H+ + (2S,4S)-4-Hydroxy-2,3,4,5-tetrahydrodipicolinate in the cytosol. L-Aspartate-4-semialdehyde hydro-lyase (adding pyruvate and cyclizing) (EC 4.3.3.7, 4.2.1.52), encoded by HFBJIN_09280 or HFBJIN_24345 or HFBJIN_26000.

cremeomycin biosynthesis
- Phosphate + NADP + L-Aspartate4-semialdehyde <=> H+ + NADPH + 4-Phospho-L-aspartate in the cytosol. L-Aspartate-4-semialdehyde:NADP+ oxidoreductase (phosphorylating) (EC 1.2.1.11), encoded by HFBJIN_02905 or HFBJIN_09285.

PWY-6559-2
- Phosphate + NADP + L-Aspartate4-semialdehyde <=> H+ + NADPH + 4-Phospho-L-aspartate in the cytosol. L-Aspartate-4-semialdehyde:NADP+ oxidoreductase (phosphorylating) (EC 1.2.1.11), encoded by HFBJIN_02905 or HFBJIN_09285.

DIBOA-glucoside biosynthesis
- Indoleglycerol phosphate <=> indol + Glyceraldehyde3-phosphate in the cytosol. (1S,2R)-1-C-(indol-3-yl)glycerol 3-phosphate D-glyceraldehyde-3-phosphate-lyase (EC 4.2.1.20), encoded by HFBJIN_09050 and HFBJIN_09055.

glycerol degradation III
- H+ + NADH + Propanal <=> NAD + Optal in the cytosol. Propane-1,3-diol:NAD+ 1-oxidoreductase (EC 1.1.1.1), encoded by HFBJIN_01535 or HFBJIN_08875 or HFBJIN_10130 or HFBJIN_11365.
- NAD + 1,3-Propanediol <=> H+ + NADH + 3-Hydroxypropanal in the cytosol. propane-1,3-diol:NAD+ 1-oxidoreductase (EC 1.1.1.202), encoded by HFBJIN_01535 or HFBJIN_08875 or HFBJIN_10130 or HFBJIN_11365.

D-xylose degradation VI
- D-Xylonate => H2O + 2-Dehydro-3-deoxy-D-xylonate in the cytosol. D-Xylonate hydro-lyase (EC 4.2.1.82), encoded by HFBJIN_08160 or HFBJIN_20810.

L-arabinose degradation V
- L-Arabinonate => H2O + 2-Dehydro-3-deoxy-L-pentonate in the cytosol. L-Arabinonate hydro-lyase (EC 4.2.1.25), encoded by HFBJIN_08160 or HFBJIN_20810.

dTDP-D-ravidosamine and dTDP-4-acetyl-D-ravidosamine biosynthesis
- dTDPglucose => H2O + dTDP-4-oxo-6-deoxy-D-glucose in the cytosol. dTDPglucose 4,6-hydro-lyase (EC 4.2.1.46), encoded by HFBJIN_13460 or HFBJIN_24225.

dTDP-3-acetamido-alpha-D-fucose biosynthesis
- dTDPglucose => H2O + dTDP-4-oxo-6-deoxy-D-glucose in the cytosol. dTDPglucose 4,6-hydro-lyase (EC 4.2.1.46), encoded by HFBJIN_13460 or HFBJIN_24225.

dTDP-D-forosamine biosynthesis
- dTDPglucose => H2O + dTDP-4-oxo-6-deoxy-D-glucose in the cytosol. dTDPglucose 4,6-hydro-lyase (EC 4.2.1.46), encoded by HFBJIN_13460 or HFBJIN_24225.

dTDP-D-olivose, dTDP-D-oliose and dTDP-D-mycarose biosynthesis
- dTDPglucose => H2O + dTDP-4-oxo-6-deoxy-D-glucose in the cytosol. dTDPglucose 4,6-hydro-lyase (EC 4.2.1.46), encoded by HFBJIN_13460 or HFBJIN_24225.

dTDP-L-olivose biosynthesis
- dTDPglucose => H2O + dTDP-4-oxo-6-deoxy-D-glucose in the cytosol. dTDPglucose 4,6-hydro-lyase (EC 4.2.1.46), encoded by HFBJIN_13460 or HFBJIN_24225.

dTDP-L-mycarose biosynthesis
- dTDPglucose => H2O + dTDP-4-oxo-6-deoxy-D-glucose in the cytosol. dTDPglucose 4,6-hydro-lyase (EC 4.2.1.46), encoded by HFBJIN_13460 or HFBJIN_24225.

dTDP-L-megosamine biosynthesis
- dTDPglucose => H2O + dTDP-4-oxo-6-deoxy-D-glucose in the cytosol. dTDPglucose 4,6-hydro-lyase (EC 4.2.1.46), encoded by HFBJIN_13460 or HFBJIN_24225.

dTDP-4-O-demethyl-beta-L-noviose biosynthesis
- dTDPglucose => H2O + dTDP-4-oxo-6-deoxy-D-glucose in the cytosol. dTDPglucose 4,6-hydro-lyase (EC 4.2.1.46), encoded by HFBJIN_13460 or HFBJIN_24225.

dTDP-D-beta-fucofuranose biosynthesis
- dTDPglucose => H2O + dTDP-4-oxo-6-deoxy-D-glucose in the cytosol. dTDPglucose 4,6-hydro-lyase (EC 4.2.1.46), encoded by HFBJIN_13460 or HFBJIN_24225.

dTDP-N-acetylthomosamine biosynthesis
- dTDPglucose => H2O + dTDP-4-oxo-6-deoxy-D-glucose in the cytosol. dTDPglucose 4,6-hydro-lyase (EC 4.2.1.46), encoded by HFBJIN_13460 or HFBJIN_24225.
- 2-Oxoglutarate + dTDP-4-amino-4,6-dideoxy-D-galactose <=> L-Glutamate + dTDP-4-oxo-6-deoxy-D-glucose in the cytosol. dTDP-4-amino-4,6-dideoxy-D-galactose:2-oxoglutarate aminotransferase (EC 2.6.1.59), encoded by HFBJIN_11470 or HFBJIN_23920.

dTDP-3-acetamido-3,6-dideoxy-alpha-D-glucose biosynthesis
- dTDPglucose => H2O + dTDP-4-oxo-6-deoxy-D-glucose in the cytosol. dTDPglucose 4,6-hydro-lyase (EC 4.2.1.46), encoded by HFBJIN_13460 or HFBJIN_24225.

dTDP-6-deoxy-alpha-D-allose biosynthesis
- dTDPglucose => H2O + dTDP-4-oxo-6-deoxy-D-glucose in the cytosol. dTDPglucose 4,6-hydro-lyase (EC 4.2.1.46), encoded by HFBJIN_13460 or HFBJIN_24225.

dTDP-alpha-D-mycaminose biosynthesis
- dTDPglucose => H2O + dTDP-4-oxo-6-deoxy-D-glucose in the cytosol. dTDPglucose 4,6-hydro-lyase (EC 4.2.1.46), encoded by HFBJIN_13460 or HFBJIN_24225.

dTDP-beta-L-4-epi-vancosamine biosynthesis
- dTDPglucose => H2O + dTDP-4-oxo-6-deoxy-D-glucose in the cytosol. dTDPglucose 4,6-hydro-lyase (EC 4.2.1.46), encoded by HFBJIN_13460 or HFBJIN_24225.

dTDP-beta-L-digitoxose biosynthesis
- dTDPglucose => H2O + dTDP-4-oxo-6-deoxy-D-glucose in the cytosol. dTDPglucose 4,6-hydro-lyase (EC 4.2.1.46), encoded by HFBJIN_13460 or HFBJIN_24225.

dTDP-L-daunosamine biosynthesis
- dTDPglucose => H2O + dTDP-4-oxo-6-deoxy-D-glucose in the cytosol. dTDPglucose 4,6-hydro-lyase (EC 4.2.1.46), encoded by HFBJIN_13460 or HFBJIN_24225.

dTDP-sibirosamine biosynthesis
- dTDPglucose => H2O + dTDP-4-oxo-6-deoxy-D-glucose in the cytosol. dTDPglucose 4,6-hydro-lyase (EC 4.2.1.46), encoded by HFBJIN_13460 or HFBJIN_24225.

D-arabinose degradation IV
- D-Arabinonate => H2O + 2-Dehydro-3-deoxy-D-xylonate in the cytosol. D-Arabinonate hydro-lyase (EC 4.2.1.5), encoded by HFBJIN_09500.

D-galactonate degradation
- D-Galactonate => H2O + 2-Dehydro-3-deoxy-D-galactonate in the cytosol. D-Galactonate hydro-lyase (EC 4.2.1.140, 4.2.1.6), encoded by HFBJIN_08160 or HFBJIN_20810.

3-dehydroquinate biosynthesis I
- DAHP => Phosphate + 5-Dehydroquinate in the cytosol. 2-Dehydro-3-deoxy-D-arabino-heptonate 7-phosphate phosphate-lyase (cyclyzing) (EC 4.2.3.4, 4.6.1.3), encoded by HFBJIN_23260.

L-arginine degradation VIII (arginine oxidase pathway)
- H+ + 2-Oxo-5-guanidinopentanoate => CO2 + 4-Guanidinobutanal in the cytosol. 2-oxo-5-Guanidinopentanoate carboxy-lyase (EC 4.1.1.75), encoded by HFBJIN_01280 or HFBJIN_13655 or HFBJIN_14845.

L-arginine degradation IX (arginine:pyruvate transaminase pathway)
- Pyruvate + L-Arginine <=> L-Alanine + 2-Oxo-5-guanidinopentanoate in the cytosol. L-arginine:pyruvate aminotransferase (EC 2.6.1.84), encoded by HFBJIN_09260 or HFBJIN_21080 or HFBJIN_22180.
- H+ + 2-Oxo-5-guanidinopentanoate => CO2 + 4-Guanidinobutanal in the cytosol. 2-oxo-5-Guanidinopentanoate carboxy-lyase (EC 4.1.1.75), encoded by HFBJIN_01280 or HFBJIN_13655 or HFBJIN_14845.

L-arginine degradation XII
- H+ + 2-Oxo-5-guanidinopentanoate => CO2 + 4-Guanidinobutanal in the cytosol. 2-oxo-5-Guanidinopentanoate carboxy-lyase (EC 4.1.1.75), encoded by HFBJIN_01280 or HFBJIN_13655 or HFBJIN_14845.